One subsystem of Achromobacter xylosoxidans GCA_001299175.1 (cristalzucsd/Achromobacter_xylosoxidans), a genome-scale metabolic model of Achromobacter xylosoxidans: 9 reactions and 8 genes.
The model file names no subsystems; reactions are grouped by the subsystem or pathway that their identifiers have in BiGG, VMH, KEGG or MetaCyc, so a group may be only a fragment of its pathway.

reaction | equation | compartment | EC | gene rule | PMID
Alanine racemase | L-Alanine ⇌ D-Alanine | cytoplasm | 5.1.1.1 | G_CUJ14059__46__1 or G_CUI58011__46__1 | -
D-Amino acid dehydrogenase | H2O + D-Alanine + Flavin adenine dinucleotide oxidized → Flavin adenine dinucleotide reduced + Ammonium + Pyruvate | cytoplasm | 1.4.99.1 | G_CUI44032__46__1 | -
L-alanine transaminase | 2-Oxoglutarate + L-Alanine ⇌ L-Glutamate + Pyruvate | cytoplasm | 2.6.1.2 | G_CUI69657__46__1 | -
Aspartate transaminase | 2-Oxoglutarate + L-Aspartate ⇌ L-Glutamate + Oxaloacetate | cytoplasm | 2.6.1.1 | G_CUI54590__46__1 or G_CUI54590__46__1 | -
L-asparaginase | H2O + L-Asparagine → Ammonium + L-Aspartate | periplasm | 3.5.1.38, 3.5.5.4, 3.5.1.1 | G_CUI94689__46__1 | -
L-aspartase | L-Aspartate → Ammonium + Fumarate | cytoplasm | 4.3.1.1 | G_CUJ35179__46__1 | -
L-asparaginase | H2O + L-Asparagine → L-Aspartate + Ammonium | cytoplasm | 3.5.1.38, 3.5.5.4, 3.5.1.1 | G_CUI94689__46__1 | -
Asparagine synthetase | L-Aspartate + Ammonium + ATP → H+ + Diphosphate + AMP + L-Asparagine | cytoplasm | 6.3.1.1, 6.3.5.4 | G_CUI85339__46__1 | -
Asparagine synthase (glutamine-hydrolysing) | L-Aspartate + ATP + L-Glutamine + H2O → H+ + Diphosphate + L-Glutamate + AMP + L-Asparagine | cytoplasm | 6.3.5.4 | G_CUI85339__46__1 | -

Subsystem: Alanine and Aspartate Metabolism